A KEGG organism pathway
Organism: Abyssogena phaseoliformis symbiont (Prokaryotes > Bacteria > other Gammaproteobacteria > unclassified Gammaproteobacteria)
Derived from the reference map by orthology, which does not show that the pathway is active here.

## Reaction sequence 1
(1) Sulfate => Adenylyl sulfate. ATP + Sulfate <=> Diphosphate + Adenylyl sulfate (R00529, EC 2.7.7.4). Catalysed by sulfate adenylyltransferase: sat (CVPH_1382).
(2) Adenylyl sulfate => Sulfite. AMP + Sulfite + FAD <=> Adenylyl sulfate + FADH2 (R08553, EC 1.8.99.2). Catalysed by adenylylsulfate reductase, subunit A: aprA (CVPH_1379); adenylylsulfate reductase, subunit B: aprB (CVPH_1380).
(3) Sulfite => Protein-trisulfide. Protein-trisulfide + NAD+ + 3 H2O <=> Protein dithiol + Sulfite + NADH + H+ (R00861, EC 1.8.1.22). Catalysed by dissimilatory sulfite reductase alpha subunit: dsrA (CVPH_1071); dissimilatory sulfite reductase beta subunit: dsrB (CVPH_1070); dissimilatory sulfite reductase flavoprotein subunit: dsrL (CVPH_1063).
(4) Protein-trisulfide => Hydrogen sulfide. Hydrogen sulfide + Protein dithiol + 2 p-Benzoquinone <=> Protein-trisulfide + 2 Hydroquinone (R13227, EC 1.8.5.10). Catalysed by [DsrC]-trisulfide reductase subunit M: dsrM (CVPH_1065); [DsrC]-trisulfide reductase subunit K: dsrK (CVPH_1064); [DsrC]-trisulfide reductase subunit J: dsrJ (CVPH_1062); [DsrC]-trisulfide reductase subunit O: dsrO (CVPH_1061); [DsrC]-trisulfide reductase subunit P: dsrP (CVPH_1060).

## Further reactions
Thiosulfate => Sulfate. Thiosulfate + 5 H2O + 8 Ferricytochrome c <=> 2 Sulfate + 8 Ferrocytochrome c + 10 H+ (R10151). Catalysed by L-cysteine S-thiosulfotransferase: soxA (CVPH_0977); L-cysteine S-thiosulfotransferase: soxX (CVPH_0980); S-sulfosulfanyl-L-cysteine sulfohydrolase: soxB (CVPH_1263); sulfur-oxidizing protein SoxY: soxY (CVPH_0979); sulfur-oxidizing protein SoxZ: soxZ (CVPH_0978).
Hydrogen sulfide => Sulfur. Hydrogen sulfide + 2 Ferricytochrome c <=> Sulfur + 2 Ferrocytochrome c + 2 H+ (R09499, EC 1.8.2.3). Catalysed by sulfide dehydrogenase [flavocytochrome c] flavoprotein chain: CVPH_0448; cytochrome subunit of sulfide dehydrogenase: CVPH_0447.

Name of this pathway: Sulfur cycle - Abyssogena phaseoliformis symbiont
KEGG pathway aphf01320
Class: Pathway map

Sulfur is one of the six most common chemical elements CHNOPS that constitute living organisms. This map shows a biogeochemical cycle of sulfur compounds and how different microorganisms are responsible for chemical transformations under different environments including atmospheric, hydrospheric and lithospheric environments. Details of chemical reactions and responsible enzymes are shown in map00920 for Sulfur metabolism. Here chemical transformations are represented by KEGG modules, including sulfur reduction from elemental sulfur to hydrogen sulfide by sulfur-reducing bacteria and archaea, sulfide oxidation from hydrogen sulfide to elemental sulfur by sulfur-oxidizing phototrophs, sulfur oxidataion from thiosulfate to sulfate by sulfur-oxidizing chemotrophs, dissimilatory sulfate reduction by sulfate-reducing bacteria and archaea, and assimilatory sulfate reduction by both prokaryotes and eukaryotes excluding animals.

## Modules complete in this genome
Sulfur oxidation, SOX system, thiosulfate => sulfate (M00595)
Dissimilatory sulfate reduction, sulfate => H2S (M00596)
Sulfide oxidation, sulfide => sulfur (M00985)
